AGORA2 Bacteroides vulgatus mpk, a genome-scale metabolic model of Bacteroides vulgatus mpk: subsystems with one or two reactions

Aminobenzoate degradation
1. 4-Nitrophenyl phosphate phosphohydrolase, EC 3.1.3.1, 3.1.3.2, 3.1.3.41
   4-nitrophenyl phosphate(2-) + H2O -> H+ + phosphate + 4-Hydroxynitrobenzene, p-Nitrophenol  (cytosol)
   Genes: Bacteroides_vulgatus_mpk__.RAST.CDS.2626 or Bacteroides_vulgatus_mpk__.RAST.CDS.1732
2. Acylamide aminohydrolase, EC 3.5.1.4
   Benzamide + H2O -> benzoate + Ammonium  (cytosol)
   Genes: Bacteroides_vulgatus_mpk__.RAST.CDS.2279 or Bacteroides_vulgatus_mpk__.RAST.CDS.3449

Phosphonate and phosphinate metabolism
1. 2 aminoethylphosphonate pyruvate transaminase, EC 2.6.1.37
   (2-Aminoethyl)phosphonate + Pyruvate -> L-alanine + Phosphonoacetaldehyde  (cytosol)
   Genes: Bacteroides_vulgatus_mpk__.RAST.CDS.3189

Glutathione metabolism
1. Alanyl Aminopeptidase (Cys-Gly), EC 3.4.11.1, 3.4.11.2, 3.4.11.23, 3.4.13.-, 3.4.13.18
   L-cysteinylglycine + H2O -> L-cysteine + Glycine  (cytosol)
   Genes: (Bacteroides_vulgatus_mpk__.RAST.CDS.3507 or Bacteroides_vulgatus_mpk__.RAST.CDS.654) or (Bacteroides_vulgatus_mpk__.RAST.CDS.1232 or Bacteroides_vulgatus_mpk__.RAST.CDS.1233) or (Bacteroides_vulgatus_mpk__.RAST.CDS.1381 or Bacteroides_vulgatus_mpk__.RAST.CDS.2403) or Bacteroides_vulgatus_mpk__.RAST.CDS.4674 or Bacteroides_vulgatus_mpk__.RAST.CDS.4674
2. glutathione disulfide reductase, EC 1.8.1.7
   2 Reduced glutathione + NADP+ <-> Oxidized glutathione + H+ + NADPH  (cytosol)

Beta-alanine metabolism
1. Aspartate 1-Decarboxylase, EC 4.1.1.11, 4.1.1.15
   L-aspartate + H+ -> beta-alanine + CO2  (cytosol)
   Genes: Bacteroides_vulgatus_mpk__.RAST.CDS.3043

Butanoate metabolism
1. Butyrate kinase, reversible, EC 2.7.2.7
   ATP + Butyrate <-> ADP + Butanoyl phosphate  (cytosol)
   Genes: Bacteroides_vulgatus_mpk__.RAST.CDS.1996

Transport, extracellular
1. Benzamide diffusion extracellular to periplasm
   Benzamide [extracellular space] <-> Benzamide [periplasm]

Benzoate degradation
1. 4-carboxymuconolactone decarboxylase, EC 4.1.1.44
   2-Carboxy-2,5-dihydro-5-oxofuran-2-acetate + H+ -> 5-Oxo-4,5-dihydrofuran-2-acetate + CO2  (cytosol)
   Genes: Bacteroides_vulgatus_mpk__.RAST.CDS.2158 or Bacteroides_vulgatus_mpk__.RAST.CDS.2159

Others
1. NG,NG-Dimethyl-L-arginine dimethylamidohydrolase, EC 3.5.3.18
   NG,NG-Dimethyl-L-arginine + H2O <-> L-citrulline + Dimethylamine  (cytosol)
   Genes: Bacteroides_vulgatus_mpk__.RAST.CDS.2110
2. NADPH protein-disulfide oxidoreductase
   NADP+ + Protein dithiol <-> H+ + NADPH + Protein disulfide  (cytosol)
   Genes: Bacteroides_vulgatus_mpk__.RAST.CDS.1577

Nucleotide sugar metabolism
1. Glucose-1-Phosphate Thymidylyltransferase, EC 2.7.7.24
   dTTP + D-Glucose 1-phosphate + H+ -> dTDP-glucose(2-) + Diphosphate  (cytosol)
   Genes: Bacteroides_vulgatus_mpk__.RAST.CDS.4176
2. DTDPglucose 4, 6-Dehydratase, EC 4.2.1.46
   dTDP-glucose(2-) -> dTDP-4-dehydro-6-deoxy-alpha-D-glucose(2-) + H2O  (cytosol)
   Genes: Bacteroides_vulgatus_mpk__.RAST.CDS.4806

tRNA Charging
1. glutamyl-tRNA reductase, EC 1.2.1.70
   L-Glutamyl-tRNA(Glu) + H+ + NADPH -> L-Glutamate 1-semialdehyde + NADP+ + tRNA (Glu)  (cytosol)
2. Glutamyl-tRNA synthetase, EC 6.1.1.17
   ATP + L-glutamate + tRNA (Glu) -> AMP + L-Glutamyl-tRNA(Glu) + Diphosphate  (cytosol)
   Genes: Bacteroides_vulgatus_mpk__.RAST.CDS.1752

Tetrahydrobiopterin metabolism
1. GTP Cyclohydrolase I, EC 3.5.4.16
   GTP + H2O -> 7,8-dihydroneopterin 3-triphosphate(4-) + Formate + H+  (cytosol)
   Genes: Bacteroides_vulgatus_mpk__.RAST.CDS.5051

Miscellaneous
1. Carboxylic Acid Dissociation, EC 4.2.1.1
   CO2 + H2O <-> H+ + Bicarbonate  (cytosol)
   Genes: Bacteroides_vulgatus_mpk__.RAST.CDS.4921

Aminophosphonate metabolism
1. phosphonoacetaldehyde hydrolase, EC 3.11.1.1
   H2O + Phosphonoacetaldehyde -> Acetaldehyde + phosphate  (cytosol)
   Genes: Bacteroides_vulgatus_mpk__.RAST.CDS.3190

Oxidative phosphorylation
1. Inorganic Diphosphatase, EC 3.6.1.1
   H2O + Diphosphate -> H+ + 2 phosphate  (cytosol)
2. Inorganic Triphosphatase, EC 3.6.1.25
   H2O + triphosphate(5-) -> H+ + phosphate + Diphosphate  (cytosol)

Bile acid synthesis
1. RE2112
   Cholate + H2O + NADP+ -> deoxycholic acid + H+ + NADPH + O2  (cytosol)

Sulfur metabolism
1. Sulfate adenyltransferase, EC 2.7.7.4
   ATP + GTP + H2O + sulfate -> 5-adenylyl sulfate(2-) + GDP + phosphate + Diphosphate  (cytosol)
   Genes: Bacteroides_vulgatus_mpk__.RAST.CDS.5008 and Bacteroides_vulgatus_mpk__.RAST.CDS.5007
2. Thioredoxin reductase (EC 1.8.1.9)
   H+ + NADPH + Oxidized thioredoxin <-> NADP+ + Reduced thioredoxin  (cytosol)
   Genes: Bacteroides_vulgatus_mpk__.RAST.CDS.3816

ROS detoxification
1. Superoxide Dismutase, EC 1.15.1.1
   2 H+ + 2 superoxide -> Hydrogen peroxide + O2  (cytosol)
   Genes: Bacteroides_vulgatus_mpk__.RAST.CDS.3706
2. hydrogen peroxide reductase (thioredoxin), EC 1.11.1.7
   Hydrogen peroxide + Reduced thioredoxin -> 2 H2O + Oxidized thioredoxin  (cytosol)
   Genes: Bacteroides_vulgatus_mpk__.RAST.CDS.2008 or Bacteroides_vulgatus_mpk__.RAST.CDS.5003 or Bacteroides_vulgatus_mpk__.RAST.CDS.2399 or Bacteroides_vulgatus_mpk__.RAST.CDS.3445 or Bacteroides_vulgatus_mpk__.RAST.CDS.1327